709 (emmaatlls/git_repository_emma): Transport, ABC system
Organism: an organism or community that the file does not name
16 reactions and 8 genes.
The model file names no subsystems; reactions are grouped by the subsystem or pathway that their identifiers have in BiGG, VMH, KEGG or MetaCyc, so a group may be only a fragment of its pathway.

- 4-Aminobutanoate [periplasm] + ATP [cytosol] + H2O [cytosol] -> 4-Aminobutanoate [cytosol] + ADP [cytosol] + H+ [cytosol] + Phosphate [cytosol]. GABA transport via ABC system  periplasm, encoded by BFONLB_04119.
- L alaninylhistidine [periplasm] + ATP [cytosol] + H2O [cytosol] -> ADP [cytosol] + L alaninylhistidine [cytosol] + H+ [cytosol] + Phosphate [cytosol]. L Alaninylhistidine  Ala His  transport via ABC system  periplasm, encoded by (BFONLB_03684 and BFONLB_04976) or (BFONLB_03684 and BFONLB_04976 and BFONLB_05674).
- L alaninylleucine [periplasm] + ATP [cytosol] + H2O [cytosol] -> ADP [cytosol] + L alaninylleucine [cytosol] + H+ [cytosol] + Phosphate [cytosol]. L Alaninylleucine  Ala Leu  transport via ABC system  periplasm, encoded by (BFONLB_03684 and BFONLB_04976) or (BFONLB_03684 and BFONLB_04976 and BFONLB_05674).
- L alaninylthreonine [periplasm] + ATP [cytosol] + H2O [cytosol] -> ADP [cytosol] + L alaninylthreonine [cytosol] + H+ [cytosol] + Phosphate [cytosol]. L Alaninylthreonine  Ala thr  transport via ABC system  periplasm, encoded by (BFONLB_03684 and BFONLB_04976) or (BFONLB_03684 and BFONLB_04976 and BFONLB_05674).
- L alaninyltryptophan [periplasm] + ATP [cytosol] + H2O [cytosol] -> ADP [cytosol] + L alaninyltryptophan [cytosol] + H+ [cytosol] + Phosphate [cytosol]. L Alaninyltryptophan  Ala Trp  transport via ABC system  periplasm, encoded by (BFONLB_03684 and BFONLB_04976) or (BFONLB_03684 and BFONLB_04976 and BFONLB_05674).
- ATP [cytosol] + L glycinylglutamine [periplasm] + H2O [cytosol] -> ADP [cytosol] + L glycinylglutamine [cytosol] + H+ [cytosol] + Phosphate [cytosol]. L Glycinylglutamine  Gly Gln  transport via ABC system  periplasm, encoded by (BFONLB_03684 and BFONLB_04976) or (BFONLB_03684 and BFONLB_04976 and BFONLB_05674).
- ATP [cytosol] + L glycinylglutamate [periplasm] + H2O [cytosol] -> ADP [cytosol] + L glycinylglutamate [cytosol] + H+ [cytosol] + Phosphate [cytosol]. L Glycinylglutamate  Gly Glu  transport via ABC system  periplasm, encoded by (BFONLB_03684 and BFONLB_04976) or (BFONLB_03684 and BFONLB_04976 and BFONLB_05674).
- ATP [cytosol] + Glycylglycine [periplasm] + H2O [cytosol] -> ADP [cytosol] + Glycylglycine [cytosol] + H+ [cytosol] + Phosphate [cytosol]. L Glycinilglycine  Gly Gly  transport via ABC system  periplasm, encoded by (BFONLB_03684 and BFONLB_04976) or (BFONLB_03684 and BFONLB_04976 and BFONLB_05674).
- ATP [cytosol] + L Glycinylmethionine [periplasm] + H2O [cytosol] -> ADP [cytosol] + L Glycinylmethionine [cytosol] + H+ [cytosol] + Phosphate [cytosol]. L Glycinylmethionine  Gly Met  transport via ABC system  periplasm, encoded by (BFONLB_03684 and BFONLB_04976) or (BFONLB_03684 and BFONLB_04976 and BFONLB_05674).
- ATP [cytosol] + Glycylphenylalanine [periplasm] + H2O [cytosol] -> ADP [cytosol] + Glycylphenylalanine [cytosol] + H+ [cytosol] + Phosphate [cytosol]. L Glycinilphenylalanin  Gly Phe  transport via ABC system  periplasm, encoded by (BFONLB_03684 and BFONLB_04976) or (BFONLB_03684 and BFONLB_04976 and BFONLB_05674).
- ATP [cytosol] + L glycinylserine [periplasm] + H2O [cytosol] -> ADP [cytosol] + L glycinylserine [cytosol] + H+ [cytosol] + Phosphate [cytosol]. L Glycinylserine  Gly Ser  transport via ABC system  periplasm, encoded by (BFONLB_03684 and BFONLB_04976) or (BFONLB_03684 and BFONLB_04976 and BFONLB_05674).
- ATP [cytosol] + H2O [cytosol] + L histidinylglycine [periplasm] -> ADP [cytosol] + H+ [cytosol] + L histidinylglycine [cytosol] + Phosphate [cytosol]. L Histidinylglycine  His Gly  transport via ABC system  periplasm, encoded by (BFONLB_03684 and BFONLB_04976) or (BFONLB_03684 and BFONLB_04976 and BFONLB_05674).
- ATP [cytosol] + H2O [cytosol] + L histidinylhistidine [periplasm] -> ADP [cytosol] + H+ [cytosol] + L histidinylhistidine [cytosol] + Phosphate [cytosol]. L Histidinylhistidine  His His  transport via ABC system  periplasm, encoded by (BFONLB_03684 and BFONLB_04976) or (BFONLB_03684 and BFONLB_04976 and BFONLB_05674).
- ATP [cytosol] + H2O [cytosol] + Leucylleucine [periplasm] -> ADP [cytosol] + H+ [cytosol] + Leucylleucine [cytosol] + Phosphate [cytosol]. L leucylleucine  leuleu  transport via ABC system  periplasm, encoded by (BFONLB_03684 and BFONLB_04976) or (BFONLB_03684 and BFONLB_04976 and BFONLB_05674).
- ATP [cytosol] + H2O [cytosol] + Phenylacetaldehyde [periplasm] -> ADP [cytosol] + H+ [cytosol] + Phenylacetaldehyde [cytosol] + Phosphate [cytosol]. Phenylacetaldehyde transport via ABC system  periplasm, encoded by BFONLB_01069.
- ATP [cytosol] + H2O [cytosol] + Urea [periplasm] -> ADP [cytosol] + H+ [cytosol] + Phosphate [cytosol] + Urea [cytosol]. Urea transport via ABC system (periplasm), encoded by BFONLB_03995 or (BFONLB_03994 and BFONLB_03997). Rhea 32803, 32804; MetaNetX MNXR105155.

Genes: BFONLB_04119, BFONLB_03684, BFONLB_04976, BFONLB_05674, BFONLB_01069, BFONLB_03995, BFONLB_03994, BFONLB_03997